# Fatty acid biosynthesis - Pedobacter sp. FW305-3-2-15-E-R2A2
KEGG pathway pedf00061
Organism: Pedobacter sp. FW305-3-2-15-E-R2A2 (Prokaryotes > Bacteria > Bacteroidota > Pedobacter)
Genes are placed on KEGG's reference pathway by orthology. The organism may not use every step.
Only part of this genome's gene assignments is listed here.
Class: Metabolism > Lipid metabolism

[Reactions]
- Acetyl-[acyl-carrier protein] + Malonyl-[acyl-carrier protein] => Acetoacetyl-[acp]. Acetyl-[acyl-carrier protein] + Malonyl-[acyl-carrier protein] <=> Acetoacetyl-[acp] + CO2 + Acyl-carrier protein (R04355, EC 2.3.1.179). Catalysed by 3-oxoacyl-[acyl-carrier-protein] synthase II: fabF (AAFF35_10805), fabF (AAFF35_29875).
- Butyryl-[acp] + Malonyl-[acyl-carrier protein] => 3-Oxohexanoyl-[acp]. Butyryl-[acp] + Malonyl-[acyl-carrier protein] <=> 3-Oxohexanoyl-[acp] + CO2 + Acyl-carrier protein (R04952, EC 2.3.1.179). Catalysed by 3-oxoacyl-[acyl-carrier-protein] synthase II: fabF.
- Hexanoyl-[acp] + Malonyl-[acyl-carrier protein] => 3-Oxooctanoyl-[acp]. Hexanoyl-[acp] + Malonyl-[acyl-carrier protein] <=> 3-Oxooctanoyl-[acp] + CO2 + Acyl-carrier protein (R04957, EC 2.3.1.179). Catalysed by 3-oxoacyl-[acyl-carrier-protein] synthase II: fabF.
- Octanoyl-[acp] + Malonyl-[acyl-carrier protein] => 3-Oxodecanoyl-[acp]. Octanoyl-[acp] + Malonyl-[acyl-carrier protein] <=> 3-Oxodecanoyl-[acp] + CO2 + Acyl-carrier protein (R04960, EC 2.3.1.179). Catalysed by 3-oxoacyl-[acyl-carrier-protein] synthase II: fabF.
- Decanoyl-[acp] + Malonyl-[acyl-carrier protein] => 3-Oxododecanoyl-[acp]. Decanoyl-[acp] + Malonyl-[acyl-carrier protein] <=> 3-Oxododecanoyl-[acp] + CO2 + Acyl-carrier protein (R04963, EC 2.3.1.179). Catalysed by 3-oxoacyl-[acyl-carrier-protein] synthase II: fabF.
- Dodecanoyl-[acyl-carrier protein] + Malonyl-[acyl-carrier protein] => 3-Oxotetradecanoyl-[acp]. Dodecanoyl-[acyl-carrier protein] + Malonyl-[acyl-carrier protein] <=> 3-Oxotetradecanoyl-[acp] + CO2 + Acyl-carrier protein (R04726, EC 2.3.1.179). Catalysed by 3-oxoacyl-[acyl-carrier-protein] synthase II: fabF.
- Tetradecanoyl-[acp] + Malonyl-[acyl-carrier protein] => 3-Oxohexadecanoyl-[acp]. Tetradecanoyl-[acp] + Malonyl-[acyl-carrier protein] <=> 3-Oxohexadecanoyl-[acp] + CO2 + Acyl-carrier protein (R04968, EC 2.3.1.179). Catalysed by 3-oxoacyl-[acyl-carrier-protein] synthase II: fabF.
- Acetyl-CoA <=> Malonyl-CoA. ATP + Acetyl-CoA + HCO3- <=> ADP + Orthophosphate + Malonyl-CoA (R00742, EC 6.4.1.2). Catalysed by acetyl-CoA carboxylase, biotin carboxylase subunit: accC (AAFF35_00540); acetyl-CoA carboxylase carboxyl transferase subunit beta: accD (AAFF35_22355).
- Acyl-[acyl-carrier protein] + Malonyl-[acyl-carrier protein] => 3-Oxoacyl-[acyl-carrier protein]. Acyl-[acyl-carrier protein] + Malonyl-[acyl-carrier protein] <=> 3-Oxoacyl-[acyl-carrier protein] + CO2 + Acyl-carrier protein (R02768, EC 2.3.1.179). Catalysed by 3-oxoacyl-[acyl-carrier-protein] synthase II: fabF.
- Hexadecanoyl-[acp] + Malonyl-[acyl-carrier protein] => 3-Oxostearoyl-[acp]. Hexadecanoyl-[acp] + Malonyl-[acyl-carrier protein] <=> 3-Oxostearoyl-[acp] + Acyl-carrier protein + CO2 (R07762, EC 2.3.1.179). Catalysed by 3-oxoacyl-[acyl-carrier-protein] synthase II: fabF.
